One subsystem of Lactobacillus plantarum strain TMW 1.25 (Tjmoutinho/Lactobacillus), a genome-scale metabolic model of Lactiplantibacillus plantarum: 7 reactions and 4 genes.
The model file names no subsystems; reactions are grouped by the subsystem or pathway that their identifiers have in BiGG, VMH, KEGG or MetaCyc, so a group may be only a fragment of its pathway.

1. N6-Acetyl-LL-2,6-diaminoheptanedioate amidohydrolase, EC 3.5.1.47
   H2O + N-acetyl-LL-2,6-diaminopimelate ⇌ Acetate + LL-2,6-Diaminopimelate  (cytosol)
   Genes: 1590_._469_._peg_._1928

2. LL-2,6-Diaminoheptanedioate 2-epimerase, EC 5.1.1.7
   LL-2,6-Diaminopimelate ⇌ meso-2,6-Diaminopimelate  (cytosol)
   Genes: 1590_._469_._peg_._1856

3. meso-2,6-diaminoheptanedioate carboxy-lyase (L-lysine-forming), EC 4.1.1.20
   H+ + meso-2,6-Diaminopimelate ⇌ CO2 + L-Lysine  (cytosol)
   Genes: 1590_._469_._peg_._1438

4. UDP-N-acetylmuramoyl-L-alanyl-D-glutamate:(L)-meso-2,6-diaminoheptanedioate gamma-ligase (ADP-forming), EC 6.3.2.13
   ATP + meso-2,6-Diaminopimelate + UDP-N-acetylmuramoyl-L-alanyl-D-glutamate → ADP + Phosphate + H+ + UDP-N-acetylmuramoyl-L-alanyl-D-gamma-glutamyl-meso-2-6-diaminopimelate  (cytosol)

5. UDP-N-acetylmuramoyl-L-alanyl-D-glutamyl-meso-2,6-diaminoheptanedioate:D-alanyl-D-alanine ligase(ADP-forming), EC 6.3.2.10, 6.3.2.15
   ATP + Ala-Ala + UDP-N-acetylmuramoyl-L-alanyl-D-gamma-glutamyl-meso-2-6-diaminopimelate → ADP + Phosphate + H+ + UDP-N-acetylmuramoyl-L-alanyl-D-glutamyl-6-carboxy-L-lysyl-D-alanyl- D-alanine  (cytosol)

6. rxn03012, EC 3.5.99.-
   L-2-Amino-6-oxopimelate → H2O + H+ + tetrahydrodipicolinate  (cytosol)

7. Acetyl-CoA:L-2,3,4,5-tetrahydrodipicolinate N2-acetyltransferase, EC 2.3.1.89
   H2O + Acetyl-CoA + tetrahydrodipicolinate ⇌ CoA + L-2-Acetamido-6-oxopimelate  (cytosol)
   Genes: 1590_._469_._peg_._1929

Subsystem: Lysine biosynthesis